De Novo Triacylglycerol Biosynthesis TG(15:0/18:0/24:0) (SMP0073593, PW074609)

Organism: Bos taurus
Category: Metabolic

Description:
A triglyceride (TG, triacylglycerol, TAG, or triacylglyceride) is an ester derived from glycerol and three fatty acids. Triglycerides are the main constituents of body fat in humans and other animals, as well as vegetable fat. They are also present in the blood to enable the bidirectional transference of adipose fat and blood glucose from the liver, and are a major component of human skin oils (Wikipedia). De novo biosynthesis of triglycerides is also known as the phosphatidic acid pathway, and it is mainly associated with the liver and adipose tissue. All membrane-localized enzymes are coloured dark green in the image. First, dihydroxyacetone phosphate (or glycerone phosphate) from glycolysis is used by the cytosolic enzyme glycerol-3-phosphate dehydrogenase [NAD(+)] to synthesize sn-glycerol 3-phosphate. Second, the mitochondrial outer membrane enzyme glycerol-3-phosphate acyltransferase esterifies an acyl-group to the sn-1 position of sn-glycerol 3-phosphate to form 1-acyl-sn-glycerol 3-phosphate (lysophosphatidic acid or LPA). The next three steps are localized to the endoplasmic reticulum membrane. The enzyme 1-acyl-sn-glycerol-3-phosphate acyltransferase converts LPA into phosphatidic acid (1,2-diacyl-sn-glycerol 3-phosphate) by esterifying an acyl-group to the sn-2 position of the glycerol backbone. Next, magnesium-dependent phosphatidate phosphatase catalyzes the conversion of phosphatidic acid into diacylglycerol. Last, the enzyme diacylglycerol O-acyltransferase synthesizes triacylglycerol from diacylglycerol and a fatty acyl-CoA.

Steps:
1. NADH + Dihydroxyacetone phosphate + Hydrogen Ion => NAD + Glycerol 3-phosphate; enzyme: Glycerol-3-phosphate dehydrogenase [NAD(+)], cytoplasmic (GPD1)
2. Pentadecanoyl-CoA + Glycerol 3-phosphate => Coenzyme A + LPA(15:0/0:0); enzyme: Dihydroxyacetone phosphate acyltransferase (GNPAT)
3. Transport: LPA(15:0/0:0) [Mitochondrial Outer Membrane] => LPA(15:0/0:0) [Endoplasmic Reticulum Membrane]
4. Stearoyl-CoA + LPA(15:0/0:0) => Coenzyme A + PA(15:0/18:0); enzyme: 1-acyl-sn-glycerol-3-phosphate acyltransferase alpha (AGPAT1)
5. PA(15:0/18:0) + Water => DG(15:0/18:0/0:0) + Phosphate; enzyme: Lipin 1 (LPIN1)
6. Tetracosanoyl-CoA + DG(15:0/18:0/0:0) => Coenzyme A + TG(15:0/18:0/24:0); enzyme: Diacylglycerol O-acyltransferase 1 (DGAT1)

Linked pathways:
Glycolysis via Dihydroxyacetone phosphate

Proteins:
Glycerol-3-phosphate dehydrogenase [NAD(+)], cytoplasmic (GPD1, Q5EA88); Dihydroxyacetone phosphate acyltransferase (GNPAT, A4IF87); Lipin 1 (LPIN1, E1BPE8); Diacylglycerol O-acyltransferase 1 (DGAT1, Q8MK44); 1-acyl-sn-glycerol-3-phosphate acyltransferase alpha (AGPAT1, Q95JH2)

Metabolites:
Coenzyme A; DG(15:0/18:0/0:0); Dihydroxyacetone phosphate; Glycerol 3-phosphate; Hydrogen Ion; LPA(15:0/0:0); NAD; NADH; PA(15:0/18:0); Pentadecanoyl-CoA; Phosphate; Stearoyl-CoA; TG(15:0/18:0/24:0); Tetracosanoyl-CoA; Water